Aminosugar metabolism in Campylobacter coli 1948
Subsystem of AGORA2 Campylobacter coli 1948, a genome-scale metabolic model of Campylobacter coli 1948, version 2.01. It holds 10 reactions and 13 genes.

1. N-Acetylneuraminate 9-Phosphate Pyruvate-Lyase (Pyruvate-Phosphorylating) (ACNAM9PL), EC 2.5.1.57
   N-acetyl-D-mannosamine 6-phosphate(2-) + Water + Phosphoenolpyruvate → N-Acetylneuraminate 9-phosphate + hydrogenphosphate  (cytosol)
   Genes: metK

2. UDPglucosamine 4-epimerase (G4E)
   UDP-glucosamine ⇌ UDP-galactosamine  (cytosol)
   Genes: CCO61_RS03515 or WP_002777216.1 or CCO61_RS04950

3. Glutamine-Fructose-6-Phosphate Transaminase (GF6PTA), EC 2.6.1.16
   D-Fructose 6-phosphate + L-glutamine → D-Glucosamine 6-phosphate + L-glutamate  (cytosol)
   Genes: 887296.3.392.peg

4. UDP-N-Acetylglucosamine Diphosphorylase (UAGDP), EC 2.7.7.23
   N-Acetyl-D-glucosamine 1-phosphate + proton + UTP → Diphosphate + UDP-N-acetyl-alpha-D-glucosamine(2-)  (cytosol)
   Genes: 887296.3.1642_5_4.peg

5. UDP-N-acetylglucosamine 2-epimerase (UAG2E), EC 5.1.3.14
   UDP-N-acetyl-alpha-D-glucosamine(2-) ⇌ UDP-N-acetyl-D-mannosamine  (cytosol)
   Genes: CCO61_RS04915 or WP_032599544.1

6. UDP-N-acetyl-D-glucosamine 2-epimerase (Hydrolysis) (UAG2EMA), EC 3.2.1.183, 5.1.3.14, 5.1.3.7
   Water + UDP-N-acetyl-alpha-D-glucosamine(2-) ⇌ N-acetyl-D-mannosamine + proton + UDP  (cytosol)
   Genes: CCO61_RS04915 or WP_032599544.1

7. N-acetylneuraminate synthase (ACNAMS), EC 2.5.1.56, 4.1.3.19
   N-acetyl-D-mannosamine + Water + Phosphoenolpyruvate → N-acetylneuraminate + hydrogenphosphate  (cytosol)
   Genes: legI or metK

8. UDP-N-Acetylglucosamine 4-Epimerase (UAG4E), EC 5.1.3.7
   UDP-N-acetyl-alpha-D-glucosamine(2-) ⇌ UDP-N-acetyl-D-galactosamine(2-)  (cytosol)
   Genes: CCO61_RS04950 or WP_002777216.1 or CCO61_RS03515

9. UDP-N-acetylglucosamine acyltransferase (UAGAAT), EC 2.3.1.129
   (R)-3-Hydroxytetradecanoyl-[acyl-carrier protein] + UDP-N-acetyl-alpha-D-glucosamine(2-) ⇌ acyl carrier protein + UDP-3-O-(3-hydroxytetradecanoyl)-N-acetylglucosamine  (cytosol)
   Genes: lpxA or CCO61_RS07775

10. UDP-N-acetylglucosamine 1-carboxyvinyltransferase (EC 2.5.1.7) (UAGCVT_r)
   Phosphoenolpyruvate + UDP-N-acetyl-alpha-D-glucosamine(2-) ⇌ hydrogenphosphate + UDP-N-acetyl-3-O-(1-carboxyvinyl)-D-glucosamine  (cytosol)
   Genes: WP_002807419.1 or CCO61_RS00330